# Cardiolipin Biosynthesis CL(18:1(9Z)/20:3(11Z,14Z,17Z)/20:2(11Z,14Z)/22:6(4Z,7Z,10Z,13Z,16Z,19Z)) (SMP0215450, PW217143)

Organism: Homo sapiens
Category: Metabolic

## Summary
Cardiolipin (CL) is an important component of the inner mitochondrial membrane where it constitutes about 20% of the total lipid composition. It is essential for the optimal function of numerous enzymes that are involved in mitochondrial energy metabolism (Wikipedia). Cardiolipin biosynthesis occurs mainly in the mitochondria, but there also exists an alternative synthesis route for CDP-diacylglycerol that takes place in the endoplasmic reticulum. This second route may supplement this pathway. All membrane-localized enzymes are coloured dark green in the image. First, dihydroxyacetone phosphate (or glycerone phosphate) from glycolysis is used by the cytosolic enzyme glycerol-3-phosphate dehydrogenase [NAD(+)] to synthesize sn-glycerol 3-phosphate. Second, the mitochondrial outer membrane enzyme glycerol-3-phosphate acyltransferase esterifies an acyl-group to the sn-1 position of sn-glycerol 3-phosphate to form 1-acyl-sn-glycerol 3-phosphate (lysophosphatidic acid or LPA). Third, the enzyme 1-acyl-sn-glycerol-3-phosphate acyltransferase converts LPA into phosphatidic acid (PA or 1,2-diacyl-sn-glycerol 3-phosphate) by esterifying an acyl-group to the sn-2 position of the glycerol backbone. PA is then transferred to the inner mitochondrial membrane to continue cardiolipin synthesis. Fourth, magnesium-dependent phosphatidate cytidylyltransferase catalyzes the conversion of PA into CDP-diacylglycerol. Fifth, CDP-diacylglycerol--glycerol-3-phosphate 3-phosphatidyltransferase synthesizes phosphatidylglycerophosphate (PGP). Sixth, phosphatidylglycerophosphatase and protein-tyrosine phosphatase dephosphorylates PGP to form phosphatidylglycerol (PG). Last, cardiolipin synthase catalyzes the synthesis of cardiolipin by transferring a phosphatidyl group from a second CDP-diacylglycerol to PG. It requires a divalent metal cation cofactor.

## Proteins
Glycerol-3-phosphate dehydrogenase [NAD(+)], cytoplasmic (GPD1, P21695); 1-Acyl-sn-glycerol-3-phosphate acyltransferase epsilon (AGPAT5, Q9NUQ2); Phosphatidate cytidylyltransferase 2 (CDS2, O95674); CDP-diacylglycerol--glycerol-3-phosphate 3-phosphatidyltransferase, mitochondrial (PGS1, Q32NB8); Phosphatidylglycerophosphatase and protein-tyrosine phosphatase 1 (PTPMT1, Q8WUK0); Cardiolipin synthase (CRLS1, Q9UJA2); Glycerol-3-phosphate acyltransferase

## Genes in the diagram
GPAM

## Metabolites
Coenzyme A; Cytidine monophosphate; Cytidine triphosphate; Dihydroxyacetone phosphate; Eicosatrienoyl-CoA; Glycerol 3-phosphate; Hydrogen Ion; LysoPA(18:1(9Z)/0:0); NAD; NADH; Oleoyl-CoA; PG(16:0/16:0); Phosphate; Pyrophosphate; Water

## Reactions among these elements
1. Dihydroxyacetone phosphate + NADH => Glycerol 3-phosphate + NAD; enzyme: Glycerol-3-phosphate dehydrogenase [NAD(+)], cytoplasmic (GPD1)
2. Oleoyl-CoA + Glycerol 3-phosphate => Coenzyme A + LysoPA(18:1(9Z)/0:0); enzyme: Glycerol-3-phosphate acyltransferase (GPAM), glycerol-3-phosphate acyltransferase

## References
PMID 16678169, PMID 21173190, PMID 22409430, PMID 18238778, PMID 16460752, PMID 24549054, PMID 7772607, PMID 14702039, PMID 17974005